One subsystem of MM130.1 (migp11/consistency-analysis), a genome-scale metabolic model of an organism or community that the file does not name: 16 reactions and 1 gene.

- Sedoheptulose7-phosphate → D-Glycero-D-manno-heptose7-phosphate in the cytosol. sedoheptulose 7-phosphate isomerase (EC 5.-.-.-), encoded by GENE.
- D-Glycero-D-manno-heptose7-phosphate + ATP → ADP + D-Glycero-D-manno-heptose1-7-bisphosphate in the cytosol. D-glycero-D-manno-heptose 7-phosphate kinase (EC 2.7.-.-), encoded by GENE.
- D-Glycero-D-manno-heptose1-7-bisphosphate + H2O → D-Glycero-D-manno-heptose1-phosphate + Phosphate + H+ in the cytosol. D-glycero-D-manno-heptose 1,7-bisphosphate phosphatase (EC 3.1.-.-), encoded by GENE.
- D-Glycero-D-manno-heptose1-phosphate + ATP → ADP-D-glycero-D-manno-heptose + PPi in the cytosol. D-glycero-D-manno-hepose 1-phosphate adenyltransferase (EC 2.7.-.-), encoded by GENE.
- ADP-D-glycero-D-manno-heptose → ADP-L-glycero-D-manno-heptose in the cytosol. ADP-D-glycero-D-manno-heptose 6-epimerase (EC 5.1.3.20), encoded by GENE.
- kdo2-lipid a + ADP-L-glycero-D-manno-heptose → ADP + heptosyl-kdo2-lipidA in the cytosol. heptosyltransferase I (LPS core synthesis) (EC 2.4.1.-), encoded by GENE.
- ADP-L-glycero-D-manno-heptose + heptosyl-kdo2-lipidA → ADP + heptosyl-heptosyl-kdo2-lipidA in the cytosol. heptosyltransferase II (LPS core synthesis) (EC 2.4.1.-), encoded by GENE.
- ATP + heptosyl-heptosyl-kdo2-lipidA → ADP + phospho-heptosyl-heptosyl-kdo2-lipidA in the cytosol. LPS heptose kinase I (LPS core synthesis) (EC 2.7.-.-), encoded by GENE.
- ADP-L-glycero-D-manno-heptose + phospho-heptosyl-heptosyl-kdo2-lipidA → ADP + heptosyl-phospho-heptosyl-heptosyl-kdo2-lipidA in the cytosol. heptosyltransferase III (LPS core synthesis) (EC 2.4.1.-), encoded by GENE.
- heptosyl-phospho-heptosyl-heptosyl-kdo2-lipidA + ATP → phospho-heptosyl-phospho-heptosyl-heptosyl-kdo2-lipidA + ADP in the cytosol. LPS heptose kinase II (LPS core synthesis), encoded by GENE.
- phospho-heptosyl-phospho-heptosyl-heptosyl-kdo2-lipidA + CMP-KDO → CMP + kdo-phospho-heptosyl-phospho-heptosyl-heptosyl-kdo2-lipidA in the cytosol. 3-deoxy-D-manno-octulosonic acid transferase III (LPS core biosynthesis), encoded by GENE.
- ADP-L-glycero-D-manno-heptose + glucosyl-glucosyl-galactosyl-glucosyl-inner core oligosaccharide lipid A → core oligosaccharide lipid A + ADP in the cytosol. heptosyltransferase IV (LPS core synthesis) (EC 2.4.1.56), encoded by GENE.
- inner core oligosaccharide lipid A + UDP-glucose → glucosyl-inner core oligosaccharide lipid A + UDP in the cytosol. glucosyltransferase I (LPS core synthesis) (EC 2.4.1.-), encoded by GENE.
- glucosyl-inner core oligosaccharide lipid A + UDP-glucose → galactosyl-glucosyl-inner core oligosaccharide lipid A + UDP in the cytosol. galactosyltransferase I (LPS core synthesis) (EC 2.4.1.-), encoded by GENE.
- galactosyl-glucosyl-inner core oligosaccharide lipid A + UDP-glucose → UDP + glucosyl-galactosyl-glucosyl-inner core oligosaccharide lipid A in the cytosol. glucosyltransferase II (LPS core synthesis) (EC 2.4.1.-), encoded by GENE.
- glucosyl-galactosyl-glucosyl-inner core oligosaccharide lipid A + UDP-glucose → UDP + glucosyl-glucosyl-galactosyl-glucosyl-inner core oligosaccharide lipid A in the cytosol. glucosyltransferase III (LPS core synthesis) (EC 2.4.1.-), encoded by GENE.

Subsystem: LOS core oligosaccharide biosynthesis